Alanine and Aspartate Metabolism in an organism or community that the file does not name
Subsystem of SRR9275340.asm1 (Gibbons-Lab/2021_microbiome_course_data), a genome-scale metabolic model of an organism or community that the file does not name. It holds 7 reactions and 11 genes.
The model file names no subsystems; reactions are grouped by the subsystem or pathway that their identifiers have in BiGG, VMH, KEGG or MetaCyc, so a group may be only a fragment of its pathway.

- L-Alanine <=> D-Alanine in the cytosol. Alanine racemase (EC 5.1.1.1), encoded by k141_141_496 or k141_49_32. Rhea 20249, 20250; KEGG R00401; MetaNetX MNXR95693.
- 2-Oxoglutarate + L-Alanine <=> L-Glutamate + Pyruvate in the cytosol. L-alanine transaminase (EC 2.6.1.2), encoded by k141_50_53 or k141_51_12. Rhea 19453, 19454; KEGG R00258; MetaNetX MNXR95698.
- 2-Oxoglutarate + L-Aspartate <=> L-Glutamate + Oxaloacetate in the cytosol. Aspartate transaminase (EC 2.6.1.1), encoded by k141_141_193 or k141_141_246 or k141_50_53 or k141_51_12. Rhea 21824, 21825; KEGG R00355; MetaNetX MNXR96079.
- D-Aspartate <=> L-Aspartate in the cytosol. Aspartate racemase (EC 5.1.1.13), encoded by k141_161_103. Rhea 14973, 14974; KEGG R00491; MetaNetX MNXR96097.
- L-Aspartate + ATP + L-Glutamine + H2O => AMP + L-Asparagine + L-Glutamate + H+ + Diphosphate in the cytosol. Asparagine synthase (glutamine-hydrolysing) (EC 6.3.5.4), encoded by k141_161_113 or k141_72_78. Rhea 12228, 12229; KEGG R00578; MetaNetX MNXR96059.
- L-Asparagine + H2O => L-Aspartate + Ammonium in the cytosol. L-asparaginase (EC 3.5.1.1, 3.5.1.38, 3.5.5.4), encoded by k141_141_64 or k141_161_113 or k141_56_6 or k141_72_78. Rhea 21016, 21017; KEGG R00485; MetaNetX MNXR96056.
- L-Aspartate + ATP + Ammonium => AMP + L-Asparagine + H+ + Diphosphate in the cytosol. Asparagine synthetase (EC 6.3.1.1, 6.3.5.4), encoded by k141_161_113. Rhea 11372, 11373; KEGG R00483; MetaNetX MNXR96060.

Genes: k141_141_496, k141_49_32, k141_50_53, k141_51_12, k141_141_64, k141_161_113, k141_56_6, k141_72_78, k141_161_103, k141_141_193, k141_141_246